AGORA2 Escherichia coli str clone D i14: Cell wall biosynthesis
Organism: Escherichia coli str clone D i14
36 reactions and 22 genes.

reaction | equation | compartment | EC | gene rule | PMID
ETHAAL: Ethanolamine ammonia-lyase | Ethanolamine -> Acetaldehyde + Ammonium | cytosol | 4.3.1.7 | I14_RS13740 or I14_RS13735 | -
G1PACT: glucosamine-1-phosphate N-acetyltransferase | Acetyl-CoA + D-Glucosamine 1-phosphate -> N-Acetyl-D-glucosamine 1-phosphate + Coenzyme A + proton | cytosol | 2.3.1.157 | 885275.3.4072_5_4.peg | -
GLNSP1: glutamine synthetase (uaaAgld) | ATP + Ammonium + Undecaprenyl-diphospho-N-acetylmuramoyl-(N-acetylglucosamine)-L-alanyl-D-glutamyl-L-lysyl-D-alanyl-D-alanine -> ADP + proton + hydrogenphosphate + Undecaprenyl-diphospho-N-acetylmuramoyl-(N-acetylglucosamine)-L-alanyl-D-glutaminyl-L-lysyl-D-alanyl-D-alanine | cytosol | 6.3.1.2 | I14_RS21715 | -
HBCD: 3-hydroxybutyryl-CoA dehydrogenase | 3-hydroxyadipyl-CoA + Nicotinamide adenine dinucleotide -> 2 proton + Nicotinamide adenine dinucleotide - reduced + 3-Oxoadipyl-CoA | cytosol | 1.1.1.157 | - | -
HDG3PACT: Hexadecanoyl(palmitoyl)-glycerol-3-phosphate O-acyltransferase | Glycerol 3-phosphate + fa6coa,Iso-C16:0 CoA Isohexadecanoyl-CoA <-> 1-hexadecanoyl-sn-glycerol 3-phosphate + Coenzyme A | cytosol | - | I14_RS22685 or (I14_RS17325 and I14_RS06145) | -
PGAMT: phosphoglucosamine mutase | D-Glucosamine 1-phosphate <-> D-Glucosamine 6-phosphate | cytosol | 5.4.2.10 | 885275.3.3473_3.peg | -
SGAT: Stearoyl-glycerol-3-phosphate O-acyltransferase | Glycerol 3-phosphate + Stearoyl-CoA (n-C18:0CoA) -> 1-octadecanoyl-sn-glycerol 3-phosphate + Coenzyme A | cytosol | - | I14_RS22685 or (I14_RS06145 and I14_RS17325) | -
TDG3PACT: Tetradecanoyl-CoA(myristoyl)-glycerol-3-phosphate O-acyltransferase | Glycerol 3-phosphate + Tetradecanoyl-CoA (n-C14:0CoA) <-> 1-tetradecanoyl-sn-glycerol 3-phosphate + Coenzyme A | cytosol | - | I14_RS22685 or (I14_RS06145 and I14_RS17325) | -
TDPAGTA: dTDP-4-amino-4,6-dideoxy-D-glucose transaminase | dTDP-4-dehydro-6-deoxy-alpha-D-glucose(2-) + L-glutamate -> 2-Oxoglutarate + dTDP-4-amino-4,6-dideoxy-D-galactose | cytosol | 2.6.1.59 | I14_RS21195 | -
TDPADGAT: dTDP-4-amino-4,6-dideoxy-D-glucose acetyltransferase | Acetyl-CoA + dTDP-4-amino-4,6-dideoxy-D-galactose -> Coenzyme A + dTDP-4-acetamido-4,6-dideoxy-D-galactose + proton | cytosol | 2.3.1.210 | I14_RS21190 | -
TDPDRE: DTDP-4-Dehydrorhamnose 3, 5-Epimerase | dTDP-4-dehydro-6-deoxy-alpha-D-glucose(2-) -> dTDP-4-dehydro-6-deoxy-L-mannose(2-) | cytosol | 5.1.3.13 | - | -
TECA5S140: myristoyl-lipoteichoic acid synthesis (n=24), linked, N-acetylglucosamine substituted | Myristoyllipoteichoic acid (n=24), linked, unsubstituted + 24 UDP-N-acetyl-alpha-D-glucosamine(2-) <-> 24 proton + Myristoyllipoteichoic acid (n=24), linked, N-acetyl-D-glucosamine + 24 UDP | cytosol | 2.7.8.- | I14_RS21160 | -
TECA5S160: palmitoyl-lipoteichoic acid synthesis (n=24), linked, N-acetylglucosamine substituted | Palmitoyllipoteichoic acid (n=24), linked, unsubstituted + 24 UDP-N-acetyl-alpha-D-glucosamine(2-) <-> 24 proton + Palmitoyllipoteichoic acid (n=24), linked, N-acetyl-D-glucosamine + 24 UDP | cytosol | 2.7.8.- | I14_RS21160 | -
TECA5S180: stearoyl-lipoteichoic acid synthesis (n=24), linked, N-acetylglucosamine substituted | Stearoyllipoteichoic acid (n=24), linked, unsubstituted + 24 UDP-N-acetyl-alpha-D-glucosamine(2-) <-> 24 proton + Stearoyllipoteichoic acid (n=24), linked, N-acetyl-D-glucosamine + 24 UDP | cytosol | 2.7.8.- | I14_RS21160 | -
TECA5SAI15: anteisopentadecanoyl-lipoteichoic acid synthesis (n=24), linked, N-acetylglucosamine substituted | Anteisopentadecanoyllipoteichoic acid (n=24), linked, unsubstituted + 24 UDP-N-acetyl-alpha-D-glucosamine(2-) <-> Anteisopentadecanoyllipoteichoic acid (n=24), linked, N-acetyl-D-glucosamine + 24 proton + 24 UDP | cytosol | 2.7.8.- | I14_RS21160 | -
TECA5SAI17: anteisoheptadecanoyl-lipoteichoic acid synthesis (n=24), linked, N-acetylglucosamine substituted | Anteisoheptadecanoyllipoteichoic acid (n=24), linked, unsubstituted + 24 UDP-N-acetyl-alpha-D-glucosamine(2-) <-> Anteisoheptadecanoyllipoteichoic acid (n=24), linked, N-acetyl-D-glucosamine + 24 proton + 24 UDP | cytosol | 2.7.8.- | I14_RS21160 | -
TECA5SI14: isotetradecanoyl-lipoteichoic acid synthesis (n=24), linked, N-acetylglucosamine substituted | Isotetradecanoyllipoteichoic acid (n=24), linked, unsubstituted + 24 UDP-N-acetyl-alpha-D-glucosamine(2-) <-> 24 proton + Isotetradecanoyllipoteichoic acid (n=24), linked, N-acetyl-D-glucosamine + 24 UDP | cytosol | 2.7.8.- | I14_RS21160 | -
TECA5SI15: isopentadecanoyl-lipoteichoic acid synthesis (n=24), linked, N-acetylglucosamine substituted | Isopentadecanoyllipoteichoic acid (n=24), linked, unsubstituted + 24 UDP-N-acetyl-alpha-D-glucosamine(2-) <-> 24 proton + Isopentadecanoyllipoteichoic acid (n=24), linked, N-acetyl-D-glucosamine + 24 UDP | cytosol | 2.7.8.- | I14_RS21160 | -
TECA5SI16: isohexadecanoyl-lipoteichoic acid synthesis (n=24), linked, N-acetylglucosamine substituted | Isohexadecanoyllipoteichoic acid (n=24), linked, unsubstituted + 24 UDP-N-acetyl-alpha-D-glucosamine(2-) <-> 24 proton + Isohexadecanoyllipoteichoic acid (n=24), linked, N-acetyl-D-glucosamine + 24 UDP | cytosol | 2.7.8.- | I14_RS21160 | -
TECA5SI17: isoheptadecanoyl-lipoteichoic acid synthesis (n=24), linked, N-acetylglucosamine substituted | Isoheptadecanoyllipoteichoic acid (n=24), linked, unsubstituted + 24 UDP-N-acetyl-alpha-D-glucosamine(2-) <-> 24 proton + Isoheptadecanoyllipoteichoic acid (n=24), linked, N-acetyl-D-glucosamine + 24 UDP | cytosol | 2.7.8.- | I14_RS21160 | -
UAPGR: UDP-N-acetylenolpyruvoylglucosamine reductase | proton + Nicotinamide adenine dinucleotide phosphate - reduced + UDP-N-acetyl-3-O-(1-carboxyvinyl)-D-glucosamine -> Nicotinamide adenine dinucleotide phosphate + UDP-N-acetylmuramate | cytosol | 1.1.1.158 | I14_RS22290 | -
UAMAS: UDP-N-acetylmuramoyl-L-alanine synthetase | L-alanine + ATP + UDP-N-acetylmuramate -> ADP + proton + hydrogenphosphate + UDP-N-acetylmuramoyl-L-alanine | cytosol | 6.3.2.8 | I14_RS00490 | -
UAMAGS: UDP-N-acetylmuramoyl-L-alanyl-D-glutamate synthetase | ATP + D-Glutamate + UDP-N-acetylmuramoyl-L-alanine -> ADP + proton + hydrogenphosphate + UDP-N-acetylmuramoyl-L-alanyl-D-glutamate | cytosol | 6.3.2.9 | I14_RS00475 | -
UAAGDS: UDP-N-acetylmuramoyl-L-alanyl-D-glutamyl-meso-2,6-diaminopimelate synthetase | meso-2,6-Diaminoheptanedioate + ATP + UDP-N-acetylmuramoyl-L-alanyl-D-glutamate -> ADP + proton + hydrogenphosphate + UDP-N-acetylmuramoyl-L-alanyl-D-gamma-glutamyl-meso-2,6-diaminopimelate | cytosol | 6.3.2.13 | I14_RS00460 | -
UGMDDS: UDP-N-acetylmuramoyl-L-alanyl-D-glutamyl-meso-2,6-diaminopimeloyl-D-alanyl-D-alanine synthetase | D-Alanyl-D-alanine + ATP + UDP-N-acetylmuramoyl-L-alanyl-D-gamma-glutamyl-meso-2,6-diaminopimelate -> ADP + proton + hydrogenphosphate + UDP-N-acetylmuramoyl-L-alanyl-D-glutamyl-meso-2,6-diaminopimeloyl-D-alanyl-D-alanine | cytosol | 6.3.2.15 | - | -
PAPPT3: phospho-N-acetylmuramoyl-pentapeptide-transferase (meso-2,6-diaminopimelate) | Undecaprenyl phosphate + UDP-N-acetylmuramoyl-L-alanyl-D-glutamyl-meso-2,6-diaminopimeloyl-D-alanyl-D-alanine -> Undecaprenyl-diphospho-N-acetylmuramoyl-L-alanyl-D-glutamyl-meso-2,6-diaminopimeloyl-D-alanyl-D-alanine + UMP | cytosol | 2.7.8.13 | I14_RS00470 | -
UAGPT3: UDP-N-acetylglucosamine-N-acetylmuramyl-(pentapeptide)pyrophosphoryl-undecaprenol N-acetylglucosamine transferase | UDP-N-acetyl-alpha-D-glucosamine(2-) + Undecaprenyl-diphospho-N-acetylmuramoyl-L-alanyl-D-glutamyl-meso-2,6-diaminopimeloyl-D-alanyl-D-alanine -> proton + Undecaprenyl-diphospho-N-acetylmuramoyl-(N-acetylglucosamine)-L-ala-D-glu-meso-2,6-diaminopimeloyl-D-ala-D-ala + UDP | cytosol | 2.4.1.227 | I14_RS00485 | -
GLNSP3: glutamine synthetase (uaagmda) | ATP + Ammonium + Undecaprenyl-diphospho-N-acetylmuramoyl-(N-acetylglucosamine)-L-ala-D-glu-meso-2,6-diaminopimeloyl-D-ala-D-ala -> ADP + proton + hydrogenphosphate + Undecaprenyl-diphospho-N-acetylmuramoyl-(N-acetylglucosamine)-L-alanyl-D-glutaminyl-meso-2,6-diaminopimeloyl-D-alanyl-D-alanine | cytosol | 6.3.1.2 | I14_RS21715 | -
PEPGLY: Peptidoglycan subunit synthesis | Peptidoglycan polymer (n-1 subunits) + proton + Undecaprenyl-diphospho-N-acetylmuramoyl-(N-acetylglucosamine)-L-ala-D-glu-meso-2,6-diaminopimeloyl-D-ala-D-ala -> Peptidoglycan polymer (n subunits) + Carbon dioxide + Undecaprenyl diphosphate | cytosol | - | I14_RS00825 or I14_RS18965 | -
UDCPDP: undecaprenyl-diphosphatase | Water + Undecaprenyl diphosphate -> proton + hydrogenphosphate + Undecaprenyl phosphate | cytosol | 3.6.1.27 | I14_RS17315 | -
ACGAMT: UDP-N-acetylglucosamine:undecaprenylphosphate N-acetylglucosamine -1-phosphate transferase | UDP-N-acetyl-alpha-D-glucosamine(2-) + Undecaprenyl phosphate -> UMP + Undecaprenyl diphospho N-acetyl-glucosamine | cytosol | 2.7.8.33 | I14_RS21160 | -
PAPPT2: phospho-N-acetylmuramoyl-pentapeptide-transferase (gamma-glutamate) | UDP-N-acetylmuramoyl-L-alanyl-gamma-D-glutamyl-L-lysyl-D-alanyl-D-alanine + Undecaprenyl phosphate -> Undecaprenyl-diphospho-N-acetylmuramoyl-L-alanyl-gamma-D-glutamyl-L-lysyl-D-alanyl-D-alanine + UMP | cytosol | 2.7.8.13 | I14_RS00470 | -
UAGPT2: UDP-N-acetylglucosamine-N-acetylmuramyl-(pentapeptide)pyrophosphoryl-undecaprenol N-acetylglucosamine transferase | Undecaprenyl-diphospho-N-acetylmuramoyl-L-alanyl-gamma-D-glutamyl-L-lysyl-D-alanyl-D-alanine + UDP-N-acetyl-alpha-D-glucosamine(2-) -> proton + Undecaprenyl-diphospho-N-acetylmuramoyl-(N-acetylglucosamine)-L-alanyl-gamma-D-glutamyl-L-lysyl-D-alanyl-D-alanine + UDP | cytosol | 2.4.1.227 | I14_RS00485 | -
GLNSP2: glutamine synthetase (uaaGgla) | ATP + Ammonium + Undecaprenyl-diphospho-N-acetylmuramoyl-(N-acetylglucosamine)-L-alanyl-gamma-D-glutamyl-L-lysyl-D-alanyl-D-alanine -> ADP + proton + hydrogenphosphate + Undecaprenyl-diphospho-N-acetylmuramoyl-(N-acetylglucosamine)-L-alanyl-D-isoglutaminyl-L-lysyl-D-alanyl-D-alanine | cytosol | 6.3.1.2 | I14_RS21715 | -
UDCPDPS: Undecaprenyl diphosphate synthase | Farnesyl diphosphate + 8 Isopentenyl diphosphate -> 8 Diphosphate + Undecaprenyl diphosphate | cytosol | 2.5.1.31 | I14_RS00940 | -
URFGTT | 2-Octaprenyl-6-methoxy-1,4-benzoquinone + S-Adenosyl-L-methionine -> 2-Octaprenyl-3-methyl-6-methoxy-1,4-benzoquinone + S-Adenosyl-L-homocysteine + proton | cytosol | 2.1.1.- | 885275.3.4186_13.peg | -

Genes: I14_RS21160, I14_RS13740, I14_RS13735, 885275.3.4072_5_4.peg, I14_RS21715, I14_RS22685, I14_RS17325, I14_RS06145, I14_RS00470, I14_RS00825, I14_RS18965, 885275.3.3473_3.peg, I14_RS21190, I14_RS21195, I14_RS00460, I14_RS00485, I14_RS00475, I14_RS00490, I14_RS22290, I14_RS17315, I14_RS00940, 885275.3.4186_13.peg